# Other glycan degradation - Clavispora lusitaniae ATCC 42720
KEGG pathway clu00511
Organism: Clavispora lusitaniae ATCC 42720 (Eukaryotes > Fungi > Ascomycetes > Pichiomycetes)
Genes are placed on KEGG's reference pathway by orthology. The organism may not use every step.
Class: Metabolism > Glycan biosynthesis and metabolism

Genes:
* CLUG_02886: hypothetical protein [K12373; EC 3.2.1.52]
* CLUG_05032: hypothetical protein [K01191; EC 3.2.1.24]
* CLUG_01745: hypothetical protein [K01192; EC 3.2.1.25]

Related pathways:
* N-Glycan biosynthesis; Glycosphingolipid biosynthesis - ganglio series
